Lactobacillus paracasei subsp. paracasei Lpp125 (Tjmoutinho/Lactobacillus): Fructose and mannose metabolism
Organism: Lacticaseibacillus paracasei subsp. paracasei Lpp125
8 reactions and 11 genes.
The model file names no subsystems; reactions are grouped by the subsystem or pathway that their identifiers have in BiGG, VMH, KEGG or MetaCyc, so a group may be only a fragment of its pathway.

- NADPH + H+ + L-Sorbose 1P <=> NADP + Sorbitol 6-phosphate in the cytosol. rxn02313 (EC 1.1.1.-), encoded by 1256216_._3_._peg_._1893.
- NAD + Sorbitol 6-phosphate <=> NADH + H+ + D-fructose-6-phosphate in the cytosol. D-sorbitol-6-phosphate:NAD 2-oxidoreductase (EC 1.1.1.140), encoded by 1256216_._3_._peg_._1881 or 1256216_._3_._peg_._1881.
- ATP + L-Fucose <=> ADP + H+ + L-Fucose 1-phosphate in the cytosol. ATP:6-deoxy-L-galactose 1-phosphotransferase (EC 2.7.1.52), encoded by 1256216_._3_._peg_._1600.
- ATP + D-Fructose <=> ADP + H+ + D-fructose-1-phosphate in the cytosol. ATP:D-fructose 1-phosphotransferase (EC 2.7.1.3), encoded by 1256216_._3_._peg_._195.
- ATP + D-fructose-1-phosphate <=> ADP + H+ + D-fructose-1,6-bisphosphate in the cytosol. ATP:D-fructose-1-phosphate 6-phosphotransferase (EC 2.7.1.56), encoded by ((1256216_._3_._peg_._1803 or 1256216_._3_._peg_._2629) and 1256216_._3_._peg_._1600) or 1256216_._3_._peg_._1791.
- D-fructose-1-phosphate <=> Glycerone-phosphate + D-Glyceraldehyde in the cytosol. D-Fructose 1-phosphate D-glyceraldehyde-3-phosphate-lyase (EC 4.1.2.13), encoded by 1256216_._3_._peg_._1289.
- L-Rhamnulose 1-phosphate <=> Glycerone-phosphate + L-Lactaldehyde in the cytosol. L-Rhamnulose-1-phosphate lactaldehyde-lyase (EC 4.1.2.19), encoded by 1256216_._3_._peg_._658 or 1256216_._3_._peg_._861.
- D-mannose-6-phosphate <=> D-Mannose1-phosphate in the cytosol. D-Mannose 6-phosphate 1,6-phosphomutase (EC 5.4.2.8), encoded by 1256216_._3_._peg_._141.